ABC transporters - Bacillus thuringiensis YBT-1518
KEGG pathway bthu02010
Organism: Bacillus thuringiensis YBT-1518 (Prokaryotes > Bacteria > Bacilli > Bacillus)
Projected from a reference pathway through KEGG orthologs, so not all of it need apply to this organism.
Class: Environmental Information Processing > Membrane transport

The ATP-binding cassette (ABC) transporters form one of the largest known protein families, and are widespread in bacteria, archaea, and eukaryotes. They couple ATP hydrolysis to active transport of a wide variety of substrates such as ions, sugars, lipids, sterols, peptides, proteins, and drugs. The structure of a prokaryotic ABC transporter usually consists of three components; typically two integral membrane proteins each having six transmembrane segments, two peripheral proteins that bind and hydrolyze ATP, and a periplasmic (or lipoprotein) substrate-binding protein. Many of the genes for the three components form operons as in fact observed in many bacterial and archaeal genomes. On the other hand, in a typical eukaryotic ABC transporter, the membrane spanning protein and the ATP-binding protein are fused, forming a multi-domain protein with the membrane-spanning domain (MSD) and the nucleotide-binding domain (NBD).

Interactions and regulation (reference wiring, genes placed by orthology)
* Key: -> activation, -| inhibition, => induced expression, =| repressed expression, --- binding, -+- dissociation, ..> indirect effect, -/- lost interaction, ... state change.
* Sulfate/Thiosulfate is linked to the complex of YBT1518_06605 [cysA] + YBT1518_06600 [cysW] + YBT1518_06595 [cysU] (relation type not given)
* Orthophosphate is linked to the complex of YBT1518_23565 [pstB] + YBT1518_04590 [pstA]/YBT1518_23570 [pstA] + YBT1518_04585 [pstC]/YBT1518_23575 [pstC] + YBT1518_04580 [pstS]/YBT1518_23580 [pstS] (relation type not given)
* Orthophosphoric monoester is linked to the complex of YBT1518_20285 [phnC] + YBT1518_20275 [phnE]/YBT1518_20280 [phnE] + YBT1518_20290 [phnD] (relation type not given)
* Alkanesulfonate is linked to the complex of YBT1518_16100 [ssuB] + YBT1518_16090 [ssuC] + YBT1518_16095 [ssuA] (relation type not given)
* 4-Amino-5-hydroxymethyl-2-methylpyrimidine/N-Formyl-4-amino-5-aminomethyl-2-methylpyrimidine is linked to the complex of YBT1518_04645 [thiZ] + YBT1518_04650 [thiX] + YBT1518_04655 [thiY] (relation type not given)
* L-Aspartate/L-Glutamate/L-Glutamine is linked to the complex of YBT1518_03370 [peb1A] + YBT1518_03375 [peb1B]/YBT1518_03380 [peb1B] + YBT1518_03365 [peb1C] (relation type not given)
* Hemine is linked to the complex of YBT1518_17685 [hrtA] + YBT1518_17690 [hrtB] (relation type not given)
* Bacitracin is linked to the complex of YBT1518_01560 [bcrA] + YBT1518_01555 [bcrB] (relation type not given)
* Spermidine/Putrescine is linked to the complex of YBT1518_07445 [potA] + YBT1518_07450 [potB] + YBT1518_07455 [potC] + YBT1518_07460 [potD] (relation type not given)
* Fe3+ is linked to the complex of YBT1518_07630 [afuC]/YBT1518_09765 [afuC] + YBT1518_07635 [afuB]/YBT1518_09775 [afuB] + YBT1518_07625 [afuA]/YBT1518_09770 [afuA]/YBT1518_29600 [afuA] (relation type not given)
* Molybdate is linked to the complex of YBT1518_00955 [modB] + YBT1518_00960 [modA] (relation type not given)
* L-Cystine is linked to the complex of YBT1518_05290 [tcyC] + YBT1518_05285 [tcyB] + YBT1518_05280 [tcyA] (relation type not given)
* Bacitracin is linked to the complex of YBT1518_26710 [bceA]/YBT1518_26740 [bceA] + YBT1518_26735 [bceB]/YBT1518_26705 [bceB] (relation type not given)
* L-Arginine/L-Lysine/L-Histidine is linked to the complex of YBT1518_22960 [artP] + YBT1518_22955 [artQ] + YBT1518_22950 [artR] (relation type not given)
* Maltose/Maltodextrin is linked to YBT1518_22255 [msmX] (relation type not given)
* Betaine/Choline/L-Proline is linked to the complex of YBT1518_15365 [proV] + YBT1518_15360 [proW] + YBT1518_15370 [proX] (relation type not given)
* Betaine/Choline/L-Proline is linked to the complex of YBT1518_12395 [opuA] + YBT1518_12400 [opuC] (relation type not given)
* Galactose oligosaccharide/Cyclomaltodextrin/Maltodextrin is linked to the complex of YBT1518_22255 [msmX] + YBT1518_22230 [ganQ] + YBT1518_22235 [ganP] + YBT1518_22240 [cycB] (relation type not given)
* L-Valine/L-Leucine/L-Isoleucine is linked to the complex of YBT1518_10745 [livF] + YBT1518_10740 [livG] + YBT1518_10755 [livM] + YBT1518_10750 [livH] + YBT1518_10735 [livK] (relation type not given)
* Melibiose/Raffinose/Isomaltotriose is linked to YBT1518_22255 [msmX] (relation type not given)
* Mannitol/D-Sorbitol is linked to YBT1518_22255 [msmX] (relation type not given)
* D-Methionine is linked to the complex of YBT1518_00820 [metN]/YBT1518_01730 [metN]/YBT1518_27710 [metN] + YBT1518_00815 [metI]/YBT1518_01735 [metI]/YBT1518_27705 [metI] + YBT1518_00825 [metQ] group (YBT1518_00825 [metQ], YBT1518_01740 [metQ], YBT1518_27695 [metQ], YBT1518_27700 [metQ]) (relation type not given)
* Sucrose/Maltose/alpha,alpha-Trehalose is linked to YBT1518_22255 [msmX] (relation type not given)
* Oligopeptide is linked to the complex of YBT1518_06975 [oppF] + YBT1518_06970 [oppD] + YBT1518_06965 [oppC] + YBT1518_06960 [oppB] + YBT1518_00900 [oppA] group (YBT1518_00900 [oppA], YBT1518_00925 [oppA], YBT1518_10395 [oppA], YBT1518_11275 [oppA], YBT1518_15700 [oppA], YBT1518_19665 [oppA], YBT1518_19685 [oppA], YBT1518_19690 [oppA], YBT1518_06955 [oppA]) (relation type not given)
* Cellobiose is linked to YBT1518_22255 [msmX] (relation type not given)
* alpha-1,5-L-Arabinobiose/alpha-1,5-L-Arabinotriose/alpha-1,5-L-Arabinotetraose is linked to YBT1518_22255 [msmX] (relation type not given)
* Chitobiose is linked to YBT1518_22255 [msmX] (relation type not given)
* Fe(III)hydroxamate is linked to the complex of YBT1518_25050 [fhuD] + YBT1518_25055 [fhuB] (relation type not given)
* D-Glucose/D-Mannose is linked to YBT1518_22255 [msmX] (relation type not given)
* Adenosine/Inosine/Uridine is linked to the complex of YBT1518_20810 [bmpA] + YBT1518_20795 [nupC] + YBT1518_20805 [nupA] + YBT1518_20800 [nupB] (relation type not given)
* Zinc cation is linked to the complex of YBT1518_23850 [znuC] + YBT1518_23845 [znuB] + YBT1518_11245 [znuA] (relation type not given)
* AI-2/D-Ribose/D-Xylose is linked to the complex of YBT1518_04080 [rbsA] + YBT1518_04085 [rbsC] + YBT1518_04090 [rbsB] (relation type not given)
* Biotin is linked to YBT1518_19905 [bioY]/YBT1518_27085 [bioY] (relation type not given)
* AI-2 is linked to the complex of YBT1518_16380 [lsrA] + YBT1518_16370 [lsrD] + YBT1518_16375 [lsrC] + YBT1518_16365 [lsrB] (relation type not given)
* Biotin is linked to the complex of YBT1518_00695 [ecfT]/YBT1518_17925 [ecfT]/YBT1518_14550 [ecfT] + cbiO + YBT1518_19905 [bioY]/YBT1518_27085 [bioY] (relation type not given)
* sn-Glycerol 3-phosphate is linked to the complex of YBT1518_03000 [ugpC] + YBT1518_03010 [ugpE] + YBT1518_03005 [ugpA] + YBT1518_03015 [ugpB] (relation type not given)

Genes
* YBT1518_06590: sulfate ABC transporter, periplasmic sulfate-binding protein [K23163]
* YBT1518_06595: Sulfate transport system permease cysT [K02046]
* YBT1518_06600: sulfate transport system permease CysW [K02047]
* YBT1518_06605: Sulfate and thiosulfate import ATP-binding protein CysA [K02045; EC 7.3.2.3]
* YBT1518_16095: sulfonate ABC transporter sulfonate-binding protein [K15553]
* YBT1518_16090: aliphatic sulfonates transport permease protein ssuC [K15554]
* YBT1518_16100: sulfonate ABC transporter ATP-binding protein [K15555; EC 7.6.2.14]
* YBT1518_04655: Hydroxymethylpyrimidine ABC transporter, substrate-binding component [K15598]
* YBT1518_04650: Hydroxymethylpyrimidine ABC transporter, transmembrane component [K15599]
* YBT1518_04645: ABC transporter ATP-binding protein [K15600]
* YBT1518_00960: Molybdenum ABC transporter, periplasmic molybdenum-binding protein ModA [K02020]
* YBT1518_00955: molybdenum ABC transporter permease [K02018]
* YBT1518_07625: 2-aminoethylphosphonate-binding protein [K02012]
* YBT1518_09770: Ferric iron ABC transporter, iron-binding protein [K02012]
* YBT1518_29600: lipoprotein [K02012]
* YBT1518_07635: Ferric iron ABC transporter, permease protein [K02011]
* YBT1518_09775: Ferric iron ABC transporter, permease protein [K02011]
* YBT1518_07630: Ferric iron ABC transporter, ATP-binding protein [K02010; EC 7.2.2.7]
* YBT1518_09765: ABC transporter ATP-binding protein [K02010; EC 7.2.2.7]
* YBT1518_07460: spermidine/putrescine ABC transporter substrate-binding protein [K11069]
* YBT1518_07455: spermidine/putrescine ABC transporter permease [K11070]
* YBT1518_07450: Spermidine Putrescine ABC transporter permease component PotB [K11071]
* YBT1518_07445: spermidine/putrescine ABC transporter ATP-binding protein [K11072; EC 7.6.2.11]
* YBT1518_15370: Glycine betaine ABC transport system, glycine betaine-binding protein OpuAC [K02002]
* YBT1518_15360: Glycine betaine ABC transport system, permease protein OpuAB [K02001]
* YBT1518_15365: glycine betaine/L-proline ABC transporter ATP-binding protein [K02000; EC 7.6.2.9]
* YBT1518_12400: Glycine betaine ABC transport system, permease protein OpuAB/OpuAC [K05845]
* YBT1518_12395: Glycine betaine ABC transport system, ATP-binding protein OpuAA [K05847; EC 7.6.2.9]
* YBT1518_22255: sugar ABC transporter ATP-binding protein [K10112; EC 7.5.2.-]
* YBT1518_22240: Maltose/maltodextrin ABC transporter, substrate binding periplasmic protein MalE [K15770]
* YBT1518_22235: Maltose/maltodextrin ABC transporter, permease protein MalF [K15771]
* YBT1518_22230: putative arabinogalactan oligomer transport system permease protein GanQ [K15772]
* YBT1518_20810: substrate-binding component [K07335]
* YBT1518_20800: sugar ABC transporter permease [K23535]
* YBT1518_20795: sugar ABC transporter permease [K23536]
* YBT1518_20805: sugar ABC transporter ATP-binding protein [K23537]
* YBT1518_04090: ribose ABC transporter ribose-binding protein [K10439]
* YBT1518_04085: ribose ABC transporter permease [K10440]
* YBT1518_04080: ribose ABC transporter ATP-binding protein [K10441; EC 7.5.2.7]
* YBT1518_03510: D-ribose pyranase [K06726; EC 5.4.99.62]
* YBT1518_03015: glycerol-3-phosphate ABC transporter substrate-binding protein [K05813]
* YBT1518_03005: glycerol-3-phosphate ABC transporter permease [K05814]
* YBT1518_03010: glycerol-3-phosphate ABC transporter permease [K05815]
* YBT1518_03000: glycerol-3-phosphate ABC transporter ATP-binding protein [K05816; EC 7.6.2.10]
* YBT1518_04580: phosphate ABC transporter substrate-binding protein [K02040]
* YBT1518_23580: phosphate ABC transporter substrate-binding protein [K02040]
* YBT1518_04585: phosphate ABC transporter permease [K02037]
* YBT1518_23575: phosphate ABC transporter permease [K02037]
* YBT1518_04590: phosphate ABC transporter permease [K02038]
* YBT1518_23570: phosphate ABC transporter permease [K02038]
* YBT1518_23565: phosphate transporter ATP-binding protein [K02036; EC 7.3.2.1]
* YBT1518_20290: phosphonate ABC transporter phosphonate-binding protein [K02044]
* YBT1518_20275: phosphonate ABC transporter permease [K02042]
* YBT1518_20280: phosphonate ABC transporter permease [K02042]
* YBT1518_20285: phosphonate/organophosphate ester transporter subunit [K02041; EC 7.3.2.2]
* YBT1518_03370: Glutamine ABC transporter, periplasmic glutamine-binding protein [K10039]
* YBT1518_03375: Glutamate transport membrane-spanning protein [K10040]
* YBT1518_03380: glutamine transport system permease GlnP [K10040]
* YBT1518_03365: amino acid ABC transporter ATP-binding protein [K10041; EC 7.4.2.1]
* YBT1518_05280: amino acid ABC transporter amino acid-binding protein [K02424]
* YBT1518_05285: amino acid ABC transporter permease [K10009]
* YBT1518_05290: amino acid ABC transporter ATP-binding protein [K10010; EC 7.4.2.1]
* YBT1518_22960: amino acid ABC transporter amino acid-binding protein [K23059]
* YBT1518_22955: ABC transporter membrane-spanning permease - glutamine transport [K17077]
* YBT1518_22950: Glutamine transport ATP-binding protein GlnQ [K23060; EC 7.4.2.1]
* YBT1518_10735: Branched-chain amino acid ABC transporter, amino acid-binding protein [K01999]
* YBT1518_10750: High-affinity branched-chain amino acid transport system permease protein LivH [K01997]
* YBT1518_10755: Branched-chain amino acid transport system permease protein LivM [K01998]
* YBT1518_10740: branched-chain amino acid ABC transporter ATP-binding protein [K01995]
* YBT1518_10745: branched-chain amino acid ABC transporter ATP-binding protein [K01996]
* YBT1518_00825: ABC transporter substrate-binding protein [K02073]
* YBT1518_01740: Methionine ABC transporter substrate-binding protein [K02073]
* YBT1518_27695: ABC transporter substrate-binding protein [K02073]
* YBT1518_27700: ABC transporter substrate-binding protein [K02073]
* YBT1518_00815: Methionine ABC transporter permease protein [K02072]
* YBT1518_01735: Methionine ABC transporter permease protein [K02072]
* YBT1518_27705: Methionine ABC transporter permease protein [K02072]
* YBT1518_00820: ABC transporter ATP-binding protein [K02071]
* YBT1518_01730: ABC transporter ATP-binding protein [K02071]
* YBT1518_27710: ABC transporter ATP-binding protein [K02071]
* YBT1518_00900: oligopeptide ABC transporter substrate-binding protein [K15580]
* YBT1518_00925: Oligopeptide transporter, periplasmic-binding protein [K15580]
* YBT1518_10395: Oligopeptide ABC transporter, periplasmic oligopeptide-binding protein OppA [K15580]
* YBT1518_11275: Oligopeptide ABC transporter, periplasmic oligopeptide-binding protein OppA [K15580]
* YBT1518_15700: oligopeptide-binding protein OppA [K15580]
* YBT1518_19665: oligopeptide ABC transporter substrate-binding protein [K15580]
* YBT1518_19685: oligopeptide ABC transporter, oligopeptide-binding protein, putative [K15580]
* YBT1518_19690: Oligopeptide ABC transporter, periplasmic oligopeptide-binding protein OppA [K15580]
* YBT1518_06955: Oligopeptide ABC transporter, periplasmic oligopeptide-binding protein OppA [K15580]
* YBT1518_06960: Oligopeptide transport system permease protein OppB [K15581]
* YBT1518_06965: oligopeptide ABC transporter permease [K15582]
* YBT1518_06970: oligopeptide ABC transporter ATP-binding protein [K15583]
* YBT1518_06975: peptide ABC transporter ATP-binding protein [K10823]
* YBT1518_25050: Ferrichrome-binding periplasmic protein precursor [K23227]
* YBT1518_25055: iron-hydroxamate transporter permease subunit [K23228]
* YBT1518_11245: periplasmic-binding protein ZnuA [K09815]
* YBT1518_23845: high-affinity zinc uptake system membrane protein znuB [K09816]
* YBT1518_23850: Zinc ABC transporter, ATP-binding protein ZnuC [K09817; EC 7.2.2.20]
* YBT1518_19905: bioY family protein [K03523]
* YBT1518_27085: bioY family protein [K03523]
* YBT1518_00695: cobalt transport protein [K16785]
* YBT1518_17925: putative cobalt transport protein [K16785]
* YBT1518_14550: cobalt transport protein [K16785]
* cbiO (YBT1518_00685): cobalt transporter ATP-binding subunit [K16786; EC 7.-.-.-]
* cbiO (YBT1518_00690): cobalt transporter ATP-binding subunit [K16787; EC 7.-.-.-]
* YBT1518_16365: autoinducer 2-binding protein lsrB [K10555]
* YBT1518_16375: sugar ABC transporter permease [K10556]
* YBT1518_16370: Autoinducer 2 (AI-2) ABC transport system, membrane channel protein LsrD [K10557]
* YBT1518_16380: ribose ABC transporter ATP-binding protein [K10558]
* YBT1518_17690: ABC transporter permease [K09813]
* YBT1518_17685: ABC transporter ATP-binding protein [K09814; EC 7.6.2.-]
* YBT1518_01555: bacitracin ABC transporter permease [K19310]
* YBT1518_01560: bacitracin ABC transporter ATP-binding protein [K19309]
* YBT1518_26735: Bacitracin export permease protein BceB [K11632]
* YBT1518_26705: Bacitracin export permease protein BceB [K11632]
* YBT1518_26710: Bacitracin export ATP-binding protein BceA [K11631]
* YBT1518_26740: Bacitracin export ATP-binding protein BceA [K11631]
* YBT1518_33856: hypothetical protein [K19341]
* YBT1518_33851: ABC transporter [K19340]
* YBT1518_28975: cell division ABC transporter permease FtsX [K09811]
* YBT1518_28980: cell division ABC transporter ATP-binding protein FtsE [K09812]
* YBT1518_22590: acetoin transport permease protein [K16919]
* YBT1518_22580: ABC transporter ATP-binding protein [K16921]
* YBT1518_05270: ABC transporter, ATP-binding/permease protein [K18889]
* YBT1518_20250: Transport ATP-binding protein CydC [K18889]
* YBT1518_05275: ABC transporter, ATP-binding/permease protein [K18890]
* YBT1518_20245: Lipid A export ATP-binding/permease protein MsbA [K18890]
* YBT1518_10895: Lipid A export ATP-binding/permease protein MsbA [K18104; EC 7.6.2.2]
* YBT1518_13110: Lipid A export ATP-binding/permease protein MsbA [K18887]
* YBT1518_13115: multidrug ABC transporter permease/ATP-binding protein [K18888]
* YBT1518_01425: bacteriocin ABC transporter [K20344]
* YBT1518_10815: Transport ATP-binding protein CydD [K16012]
* YBT1518_10810: Transport ATP-binding protein CydC [K16013]
* YBT1518_14325: nucleotide-binding protein ExpZ [K18231]
* YBT1518_25735: hypothetical protein [K18231]
* YBT1518_19300: ABC transporter, ATP-binding protein [K19350]
